One subsystem of AGORA2 Escherichia coli O157 H7 str EC4045, a genome-scale metabolic model of Escherichia coli O157 H7 str EC4045, version 2.01: 27 reactions and 17 genes.

reaction | equation | compartment | EC | gene rule | PMID
oxidoreductase | 2-Octaprenyl-3-methyl-6-methoxy-1,4-benzoquinone + Nicotinamide adenine dinucleotide phosphate - reduced + O2 → Water + Nicotinamide adenine dinucleotide phosphate + 2-Octaprenyl-3-methyl-5-hydroxy-6-methoxy-1,4-benzoquinone | cytosol | 1.14.13.- | 444448.5.3402_16.peg | -
3-demethylubiquinone-9 3-o-methyltransferase | S-Adenosyl-L-methionine + 2-Octaprenyl-3-methyl-5-hydroxy-6-methoxy-1,4-benzoquinone ⇌ S-Adenosyl-L-homocysteine + Ubiquinone-8 | cytosol | 2.1.1.64 | 444448.5.264_11.peg or 444448.5.264_11.peg | -
S-adenosylmethione,2-demthylmenaquinone methyltransferase (menaquinone 7) | S-Adenosyl-L-homocysteine + Menaquinol 7 + Nicotinamide adenine dinucleotide phosphate → 2-Demethylmenaquinone 7 + S-Adenosyl-L-methionine + Nicotinamide adenine dinucleotide phosphate - reduced | cytosol | - | - | -
1,4-dihydroxy-2-naphthoate polyprenyltransferase | 2-Demethylmenaquinone 7 + Carbon dioxide + Nicotinamide adenine dinucleotide - reduced + Diphosphate → 1,4-Dihydroxy-2-naphthoate + all-trans-Heptaprenyl diphosphate + Nicotinamide adenine dinucleotide | cytosol | 2.5.1.74 | - | -
1,4-dihydroxy-2-naphthoate octaprenyltransferase | 1,4-Dihydroxy-2-naphthoate + all-trans-Octaprenyl diphosphate → 2-Demethylmenaquinone 8 + Carbon dioxide + proton + Diphosphate | cytosol | - | 444448.5.2172.peg | -
S-adenosylmethione:2-demthylmenaquinone methyltransferase (menaquinone 8) | 2-Demethylmenaquinone 8 + S-Adenosyl-L-methionine ⇌ S-Adenosyl-L-homocysteine + proton + Menaquinone 8 | cytosol | - | 444448.5.2065.peg | -
1,4-dihydroxy-2-naphthoate octaprenyltransferase | 1,4-Dihydroxy-2-naphthoate + proton + all-trans-Octaprenyl diphosphate → 2-Demethylmenaquinol 8 + Carbon dioxide + Diphosphate | cytosol | 2.5.1.74 | - | -
S-adenosylmethione:2-demthylmenaquinole methyltransferase (menaquinone 8) | 2-Demethylmenaquinol 8 + S-Adenosyl-L-methionine → S-Adenosyl-L-homocysteine + proton + Menaquinol 8 | cytosol | 2.1.1.163 | - | -
3-Dimethylubiquinonol 3-methyltransferase | 2-Octaprenyl-3-methyl-5-hydroxy-6-methoxy-1,4-benzoquinol + S-Adenosyl-L-methionine → S-Adenosyl-L-homocysteine + proton + Ubiquinol-8 | cytosol | 2.1.1.64 | - | -
2-octaprenyl-6-hydroxyphenol methylase | 2-Octaprenyl-6-hydroxyphenol + S-Adenosyl-L-methionine → 2-Octaprenyl-6-methoxyphenol + S-Adenosyl-L-homocysteine + proton | cytosol | 2.1.1.222, 2.1.1.64 | 444448.5.264_11.peg or 444448.5.264_11.peg | -
2-octaprenyl-6-methoxyphenol hydroxylase | 2-Octaprenyl-6-methoxyphenol + O2 → 2-Octaprenyl-6-methoxy-1,4-benzoquinone + Water | cytosol | 1.14.13.- | 444448.5.1035.peg | -
2-octaprenyl-6-methoxyphenol hydroxylase (anaerobic) | 2-Octaprenyl-6-methoxyphenol + 2 ATP + 3 Water + Nicotinamide adenine dinucleotide → 2-Octaprenyl-6-methoxy-1,4-benzoquinol + 2 ADP + 3 proton + Nicotinamide adenine dinucleotide - reduced + 2 hydrogenphosphate | cytosol | 1.14.13.- | - | -
2-Octaprenyl-6-methoxy-benzoquinol methylase | 2-Octaprenyl-6-methoxy-1,4-benzoquinol + S-Adenosyl-L-methionine → 2-Octaprenyl-3-methyl-6-methoxy- 1,4-benzoquinol + S-Adenosyl-L-homocysteine + proton | cytosol | 2.1.1.201 | - | -
2-Octaprenyl-3-methyl-6-methoxy-1,4-benzoquinol hydroxylase (anaerobic) | 2-Octaprenyl-3-methyl-6-methoxy- 1,4-benzoquinol + 2 ATP + 3 Water + Nicotinamide adenine dinucleotide → 2-Octaprenyl-3-methyl-5-hydroxy-6-methoxy-1,4-benzoquinol + 2 ADP + 3 proton + Nicotinamide adenine dinucleotide - reduced + 2 hydrogenphosphate | cytosol | 1.14.13.- | - | -
Chorismate pyruvate lyase | chorismate → 4-hydroxybenzoate + Pyruvate | cytosol | 4.1.3.40 | 444448.5.2288_1.peg | -
Hydroxybenzoate octaprenyltransferase | 4-hydroxybenzoate + all-trans-Octaprenyl diphosphate → 3-Octaprenyl-4-hydroxybenzoate + Diphosphate | cytosol | 2.5.1.39 | 444448.5.2289_4.peg | -
Octaprenyl-hydroxybenzoate decarboxylase | 3-Octaprenyl-4-hydroxybenzoate + proton → 2-Octaprenylphenol + Carbon dioxide | cytosol | 4.1.1.- | 444448.5.2073_6.peg | -
2-Octaprenylphenol hydroxylase (anaerobic) | 2-Octaprenylphenol + 2 ATP + 3 Water + Nicotinamide adenine dinucleotide → 2-Octaprenyl-6-hydroxyphenol + 2 ADP + 3 proton + Nicotinamide adenine dinucleotide - reduced + 2 hydrogenphosphate | cytosol | - | - | -
2 succinyl 6 hydroxy 2 4 cyclohexadiene 1 carboxylate synthase | 2-Oxoglutarate + proton + Isochorismate ⇌ 2-Succinyl-6-hydroxy-2,4-cyclohexadiene-1-carboxylate + Carbon dioxide + Pyruvate | cytosol | 4.2.99.20, 2.2.1.9 | - | -
O-succinylbenzoate-CoA synthase | 2-Succinyl-6-hydroxy-2,4-cyclohexadiene-1-carboxylate → Water + o-Succinylbenzoate | cytosol | 4.2.1.- | 444448.5.301.peg | -
o-succinylbenzoate-CoA ligase | ATP + Coenzyme A + o-Succinylbenzoate → AMP + Diphosphate + O-Succinylbenzoyl-CoA | cytosol | 6.2.1.26 | 444448.5.300.peg | -
1,4-dihydroxy-2-naphthoyl-CoA synthase | proton + O-Succinylbenzoyl-CoA → 1,4-Dihydroxy-2-naphthoyl-CoA + Water | cytosol | - | ECH7EC4045_RS23885 | -
1,4-dihydroxy-2-naphthoyl-CoA hydrolase | 1,4-Dihydroxy-2-naphthoyl-CoA + Water → Coenzyme A + 1,4-Dihydroxy-2-naphthoate + proton | cytosol | - | 444448.5.4930.peg | -
naphthoate synthase | O-Succinylbenzoyl-CoA → Coenzyme A + 1,4-Dihydroxy-2-naphthoate | cytosol | 4.1.3.36 | 444448.5.302.peg | -
isochorismate synthase | chorismate ⇌ Isochorismate | cytosol | 5.4.99.6 | 444448.5.305.peg or 444448.5.3329.peg | -
2-succinyl-5-enolpyruvyl-6-hydroxy-3-cyclohexene-1-carboxylic-acid synthase | 2-Oxoglutarate + proton + Isochorismate → 2-Succinyl-5-enolpyruvyl-6-hydroxy-3-cyclohexene-1-carboxylate + Carbon dioxide | cytosol | 2.2.1.9 | 444448.5.304.peg | -
2-succinyl-6-hydroxy-2,4-cyclohexadiene-1-carboxylate synthase | 2-Succinyl-5-enolpyruvyl-6-hydroxy-3-cyclohexene-1-carboxylate → 2-Succinyl-6-hydroxy-2,4-cyclohexadiene-1-carboxylate + Pyruvate | cytosol | 4.2.99.20 | 444448.5.303.peg | -

Subsystem: Ubiquinone and other terpenoid-quinone biosynthesis